Pathway: Biosynthesis of nucleotide sugars - Actinomyces timonensis
KEGG pathway atin01250
Organism: Actinomyces timonensis (Prokaryotes > Bacteria > Actinomycetota > Actinomyces)
Genes are placed on KEGG's reference pathway by orthology. The organism may not use every step.
Only part of this genome's gene assignments is listed here.
Class: Pathway map

[Reactions]
  alpha-D-Glucose 6-phosphate => D-Glucose 1-phosphate. D-Glucose 1-phosphate <=> alpha-D-Glucose 6-phosphate (R00959, EC 5.4.2.2). Catalysed by phosphoglucomutase: pgm (ABXS69_00725).
